A KEGG organism pathway
Organism: Microbispora hainanensis (Prokaryotes > Bacteria > Actinomycetota > Microbispora)
Projected from a reference pathway through KEGG orthologs, so not all of it need apply to this organism.

[Reaction sequence 1]
Step 1: ADP => dADP. dADP + Thioredoxin disulfide + H2O <=> Thioredoxin + ADP (R02017, EC 1.17.4.1). Catalysed by ribonucleoside-diphosphate reductase alpha chain: OHB01_36215, OHB01_39365; ribonucleoside-diphosphate reductase beta chain: OHB01_36210.
Step 2: dADP <=> dATP. ATP + dADP <=> ADP + dATP (R01137, EC 2.7.4.6). Catalysed by nucleoside-diphosphate kinase: ndk (OHB01_39865).
Step 3: New starting compound: GDP => dGDP. dGDP + Thioredoxin disulfide + H2O <=> GDP + Thioredoxin (R02019, EC 1.17.4.1). Catalysed by ribonucleoside-diphosphate reductase alpha chain: OHB01_36215, OHB01_39365; ribonucleoside-diphosphate reductase beta chain: OHB01_36210.
Step 4: dGDP <=> dGTP. ATP + dGDP <=> ADP + dGTP (R01857, EC 2.7.4.6). Catalysed by nucleoside-diphosphate kinase: ndk.
Step 5: New starting compound: CDP => dCDP. dCDP + Thioredoxin disulfide + H2O <=> Thioredoxin + CDP (R02024, EC 1.17.4.1). Catalysed by ribonucleoside-diphosphate reductase alpha chain: OHB01_36215, OHB01_39365; ribonucleoside-diphosphate reductase beta chain: OHB01_36210.
Step 6: dCDP <=> dCTP. ATP + dCDP <=> ADP + dCTP (R02326, EC 2.7.4.6). Catalysed by nucleoside-diphosphate kinase: ndk.
Step 7: New starting compound: UDP <=> dUDP. dUDP + Thioredoxin disulfide + H2O <=> Thioredoxin + UDP (R02018, EC 1.17.4.1). Catalysed by ribonucleoside-diphosphate reductase alpha chain: OHB01_36215, OHB01_39365; ribonucleoside-diphosphate reductase beta chain: OHB01_36210.
Step 8: dUDP <=> dUTP. ATP + dUDP <=> ADP + dUTP (R02331, EC 2.7.4.6). Catalysed by nucleoside-diphosphate kinase: ndk.

[Reaction sequence 2]
Step 1: UDP <=> dUDP. Reaction R02018 (OHB01_36215, OHB01_39365, OHB01_36210), as in step 7 of reaction sequence 1.
Step 2: dUDP <=> dUTP. Reaction R02331 (ndk), as in step 8 of reaction sequence 1.
Step 3: dUTP => dUMP. dUTP + H2O <=> dUMP + Diphosphate (R02100, EC 3.6.1.23). Catalysed by dUTP diphosphatase: dut (OHB01_38010).
Step 4: dUMP => dTMP. 5,10-Methylenetetrahydrofolate + dUMP + NADPH + H+ <=> Tetrahydrofolate + dTMP + NADP+ (R06613, EC 2.1.1.148). Catalysed by thymidylate synthase (FAD): thyX (OHB01_30430).
Step 5: dTMP => dTDP. ATP + dTMP <=> ADP + dTDP (R02094, EC 2.7.4.9). Catalysed by dTMP kinase: tmk (OHB01_08560), OHB01_12850.
Step 6: dTDP <=> dTTP. ATP + dTDP <=> ADP + dTTP (R02093, EC 2.7.4.6). Catalysed by nucleoside-diphosphate kinase: ndk.

[Reaction sequence 3]
Step 1: IMP => Xanthosine 5'-phosphate. IMP + NAD+ + H2O <=> Xanthosine 5'-phosphate + NADH + H+ (R01130, EC 1.1.1.205). Catalysed by IMP dehydrogenase: guaB (OHB01_16315), OHB01_16320.
Step 2: Xanthosine 5'-phosphate => GMP. ATP + Xanthosine 5'-phosphate + Ammonia <=> AMP + Diphosphate + GMP (R01230, EC 6.3.5.2). Catalysed by GMP synthase (glutamine-hydrolysing): guaA (OHB01_16385). Alternatively: ATP + Xanthosine 5'-phosphate + L-Glutamine + H2O <=> AMP + Diphosphate + GMP + L-Glutamate (R01231, EC 6.3.5.2). Catalysed by GMP synthase (glutamine-hydrolysing): guaA.
Step 3: GMP <=> GDP. ATP + GMP <=> ADP + GDP (R00332, EC 2.7.4.8). Catalysed by guanylate kinase: gmk (OHB01_23910).
Step 4: GDP <=> GTP. ATP + GDP <=> ADP + GTP (R00330, EC 2.7.4.6). Catalysed by nucleoside-diphosphate kinase: ndk.

[Reaction sequence 4]
Step 1: UMP <=> UDP. ATP + UMP <=> ADP + UDP (R00158, EC 2.7.4.22). Catalysed by uridylate kinase: pyrH (OHB01_20615).
Step 2: UDP <=> UTP. ATP + UDP <=> ADP + UTP (R00156, EC 2.7.4.6). Catalysed by nucleoside-diphosphate kinase: ndk.
Step 3: UTP => CTP. ATP + UTP + Ammonia <=> ADP + Orthophosphate + CTP (R00571, EC 6.3.4.2). Catalysed by CTP synthase: OHB01_24950. Alternatively: ATP + UTP + L-Glutamine + H2O <=> ADP + Orthophosphate + CTP + L-Glutamate (R00573, EC 6.3.4.2). Catalysed by CTP synthase: OHB01_24950.
Step 4: CTP <=> CDP. ATP + CDP <=> ADP + CTP (R00570, EC 2.7.4.6). Catalysed by nucleoside-diphosphate kinase: ndk.

[Reaction sequence 5]
Step 1: IMP => N6-(1,2-Dicarboxyethyl)-AMP. GTP + IMP + L-Aspartate <=> GDP + Orthophosphate + N6-(1,2-Dicarboxyethyl)-AMP (R01135, EC 6.3.4.4). Catalysed by adenylosuccinate synthase: OHB01_12200.
Step 2: N6-(1,2-Dicarboxyethyl)-AMP => AMP. N6-(1,2-Dicarboxyethyl)-AMP <=> Fumarate + AMP (R01083, EC 4.3.2.2). Catalysed by adenylosuccinate lyase: purB (OHB01_29065).
Step 3: AMP <=> ADP. ATP + AMP <=> 2 ADP (R00127, EC 2.7.4.3). Catalysed by adenylate kinase: OHB01_16080.
Step 4: ADP <=> ATP. ATP + NDP <=> ADP + Nucleoside triphosphate (R00331, EC 2.7.4.6). Catalysed by nucleoside-diphosphate kinase: ndk.

[Reaction sequence 6 (genes listed for only part of it)]
Step 1: AMP => IMP. Reaction R00181. No gene is listed for this step.
Step 2: IMP => Inosine. IMP + H2O <=> Inosine + Orthophosphate (R01126, EC 3.1.3.5). Catalysed by 5'-nucleotidase: OHB01_15215; 5'-nucleotidase: OHB01_33355.
Step 3: From the substrate of step 1: AMP => Adenosine. AMP + H2O <=> Adenosine + Orthophosphate (R00183, EC 3.1.3.5). Catalysed by 5'-nucleotidase: OHB01_15215; 5'-nucleotidase: OHB01_33355.
Step 4: Adenosine => Inosine. Adenosine + H2O <=> Inosine + Ammonia (R01560, EC 3.5.4.4). Catalysed by adenosine deaminase: OHB01_15870, OHB01_16820, add (OHB01_29465); purine-nucleoside/S-methyl-5'-thioadenosine phosphorylase / adenosine deaminase: pgeF (OHB01_36155).
Step 5: Inosine <=> Hypoxanthine. Inosine + Orthophosphate <=> Hypoxanthine + alpha-D-Ribose 1-phosphate (R01863, EC 2.4.2.1). Catalysed by purine-nucleoside phosphorylase: OHB01_16860; purine-nucleoside/S-methyl-5'-thioadenosine phosphorylase / adenosine deaminase: pgeF.
Step 6: Hypoxanthine => Xanthine. Reaction R01768 or R01769. No gene is listed for this step.
Step 7: Xanthine => Urate. Reaction R02103 or R02107. No gene is listed for this step.

[Reaction sequence 7 (genes listed for only part of it)]
Step 1: GMP => Guanosine. GMP + H2O <=> Guanosine + Orthophosphate (R01227, EC 3.1.3.5). Catalysed by 5'-nucleotidase: OHB01_15215; 5'-nucleotidase: OHB01_33355.
Step 2: Guanosine <=> Guanine. Guanosine + Orthophosphate <=> Guanine + alpha-D-Ribose 1-phosphate (R02147, EC 2.4.2.1). Catalysed by purine-nucleoside phosphorylase: OHB01_16860; purine-nucleoside/S-methyl-5'-thioadenosine phosphorylase / adenosine deaminase: pgeF.
Step 3: Guanine => Xanthine. Reaction R01676. No gene is listed for this step.
Step 4: Xanthine => Urate. Reaction R02103 or R02107. No gene is listed for this step.

[Further reactions]
- Adenine <=> AMP. AMP + Diphosphate <=> Adenine + 5-Phospho-alpha-D-ribose 1-diphosphate (R00190, EC 2.4.2.7). Catalysed by adenine phosphoribosyltransferase: OHB01_35105.
- Hypoxanthine => IMP. IMP + Diphosphate <=> Hypoxanthine + 5-Phospho-alpha-D-ribose 1-diphosphate (R01132, EC 2.4.2.8). Catalysed by hypoxanthine phosphoribosyltransferase: hpt (OHB01_08305).
- GMP => IMP. IMP + Ammonia + NADP+ <=> GMP + NADPH + H+ (R01134, EC 1.7.1.7). Catalysed by GMP reductase: OHB01_39475.
- dGTP => Deoxyguanosine. dGTP + H2O <=> Deoxyguanosine + Triphosphate (R01856, EC 3.1.5.1). Catalysed by dGTPase: OHB01_22480.
- dGMP => Deoxyguanosine. dGMP + H2O <=> Deoxyguanosine + Orthophosphate (R01968, EC 3.1.3.5). Catalysed by 5'-nucleotidase: OHB01_15215; 5'-nucleotidase: OHB01_33355.
- Deoxyguanosine <=> Guanine. Deoxyguanosine + Orthophosphate <=> Guanine + 2-Deoxy-D-ribose 1-phosphate (R01969, EC 2.4.2.1). Catalysed by purine-nucleoside phosphorylase: OHB01_16860.
- Guanine => GMP. GMP + Diphosphate <=> Guanine + 5-Phospho-alpha-D-ribose 1-diphosphate (R01229, EC 2.4.2.8). Catalysed by hypoxanthine phosphoribosyltransferase: hpt.
- dGMP <=> dGDP. ATP + dGMP <=> ADP + dGDP (R02090, EC 2.7.4.8). Catalysed by guanylate kinase: gmk.
- Cytosine => Uracil. Cytosine + H2O <=> Uracil + Ammonia (R00974, EC 3.5.4.1). Catalysed by cytosine/creatinine deaminase: OHB01_21620.
- Uracil => UMP. UMP + Diphosphate <=> Uracil + 5-Phospho-alpha-D-ribose 1-diphosphate (R00966, EC 2.4.2.9). Catalysed by uracil phosphoribosyltransferase: upp (OHB01_07070), upp (OHB01_09640); pyrimidine operon attenuation protein / uracil phosphoribosyltransferase: pyrR (OHB01_23865).
- UMP => Uridine. UMP + H2O <=> Uridine + Orthophosphate (R00963, EC 3.1.3.5). Catalysed by 5'-nucleotidase: OHB01_15215; 5'-nucleotidase: OHB01_33355.
- Uridine => UMP. ATP + Uridine <=> ADP + UMP (R00964, EC 2.7.1.48). Catalysed by uridine kinase: OHB01_06260.
- Uridine => UMP. GTP + Uridine <=> GDP + UMP (R00968, EC 2.7.1.48). Catalysed by uridine kinase: OHB01_06260.
- Uridine => Uracil. Uridine + H2O <=> Uracil + D-Ribose (R01080, EC 3.2.2.3). Catalysed by inosine/uridine nucleosidase: OHB01_35725.
- CMP => Cytidine. CMP + H2O <=> Cytidine + Orthophosphate (R00511, EC 3.1.3.5). Catalysed by 5'-nucleotidase: OHB01_15215; 5'-nucleotidase: OHB01_33355.
- Cytidine => CMP. ATP + Cytidine <=> ADP + CMP (R00513, EC 2.7.1.48). Catalysed by uridine kinase: OHB01_06260.
- CMP <=> CDP. ATP + CMP <=> ADP + CDP (R00512, EC 2.7.4.25). Catalysed by CMP/dCMP kinase: cmk (OHB01_25140).
- Cytidine => CMP. GTP + Cytidine <=> GDP + CMP (R00517, EC 2.7.1.48). Catalysed by uridine kinase: OHB01_06260.
- Cytidine => Uridine. Cytidine + H2O <=> Uridine + Ammonia (R01878, EC 3.5.4.5). Catalysed by cytidine deaminase: OHB01_16775.
- dUMP => dUDP. ATP + dUMP <=> ADP + dUDP (R02098, EC 2.7.4.9). Catalysed by dTMP kinase: tmk, OHB01_12850.
- dUMP => Deoxyuridine. dUMP + H2O <=> Deoxyuridine + Orthophosphate (R02102, EC 3.1.3.5). Catalysed by 5'-nucleotidase: OHB01_15215; 5'-nucleotidase: OHB01_33355.
- dCMP => Deoxycytidine. dCMP + H2O <=> Deoxycytidine + Orthophosphate (R01664, EC 3.1.3.5). Catalysed by 5'-nucleotidase: OHB01_15215; 5'-nucleotidase: OHB01_33355.
- dCMP <=> dCDP. ATP + dCMP <=> ADP + dCDP (R01665, EC 2.7.4.25). Catalysed by CMP/dCMP kinase: cmk.
- Deoxycytidine => Deoxyuridine. Deoxycytidine + H2O <=> Deoxyuridine + Ammonia (R02485, EC 3.5.4.5). Catalysed by cytidine deaminase: OHB01_16775.
- dCTP => dUTP. dCTP + H2O <=> dUTP + Ammonia (R02325, EC 3.5.4.13). Catalysed by dCTP deaminase: dcd (OHB01_15195).
- dTMP => Thymidine. dTMP + H2O <=> Thymidine + Orthophosphate (R01569, EC 3.1.3.5). Catalysed by 5'-nucleotidase: OHB01_15215; 5'-nucleotidase: OHB01_33355.
- Thymidine <=> Thymine. Thymidine + Orthophosphate <=> Thymine + 2-Deoxy-D-ribose 1-phosphate (R01570, EC 2.4.2.4). Catalysed by thymidine phosphorylase: OHB01_16780.
- dTTP => dTMP. dTTP + H2O <=> dTMP + Diphosphate (R11323, EC 3.6.1.-). Catalysed by nucleoside triphosphate pyrophosphatase: OHB01_39525.
- Inosine => Hypoxanthine. Inosine + H2O <=> Hypoxanthine + D-Ribose (R01770, EC 3.2.2.2). Catalysed by inosine/uridine nucleosidase: OHB01_35725.
- Adenosine <=> AMP. ATP + Adenosine <=> ADP + AMP (R00185, EC 2.7.1.20). Catalysed by adenosine kinase: OHB01_23470.
- Adenosine <=> Adenine. Adenosine + Orthophosphate <=> Adenine + alpha-D-Ribose 1-phosphate (R01561, EC 2.4.2.1). Catalysed by purine-nucleoside phosphorylase: OHB01_16860; purine-nucleoside/S-methyl-5'-thioadenosine phosphorylase / adenosine deaminase: pgeF.
- Xanthine => Xanthosine 5'-phosphate. Xanthosine 5'-phosphate + Diphosphate <=> Xanthine + 5-Phospho-alpha-D-ribose 1-diphosphate (R02142, EC 2.4.2.8). Catalysed by hypoxanthine phosphoribosyltransferase: hpt.
- Xanthosine 5'-phosphate => Xanthosine. Xanthosine 5'-phosphate + H2O <=> Xanthosine + Orthophosphate (R02719, EC 3.1.3.5). Catalysed by 5'-nucleotidase: OHB01_15215; 5'-nucleotidase: OHB01_33355.
- Xanthosine <=> Xanthine. Xanthosine + Orthophosphate <=> Xanthine + alpha-D-Ribose 1-phosphate (R02297, EC 2.4.2.1). Catalysed by purine-nucleoside phosphorylase: OHB01_16860.
- UTP => UMP. UTP + H2O <=> UMP + Diphosphate (R00662, EC 3.6.1.-). Catalysed by nucleoside triphosphate pyrophosphatase: OHB01_39525.
- CTP => CMP. CTP + H2O <=> CMP + Diphosphate (R00515, EC 3.6.1.-). Catalysed by nucleoside triphosphate pyrophosphatase: OHB01_39525.
- XTP => Xanthosine 5'-phosphate. XTP + H2O <=> Xanthosine 5'-phosphate + Diphosphate (R02720, EC 3.6.1.66). Catalysed by XTP/dITP diphosphohydrolase: rdgB (OHB01_20200).
- dIDP <=> dITP. ATP + dIDP <=> ADP + dITP (R03530, EC 2.7.4.6). Catalysed by nucleoside-diphosphate kinase: ndk.
- dITP => 2'-Deoxyinosine 5'-phosphate. dITP + H2O <=> 2'-Deoxyinosine 5'-phosphate + Diphosphate (R03531, EC 3.6.1.66). Catalysed by XTP/dITP diphosphohydrolase: rdgB.
- 2'-Deoxyinosine 5'-phosphate => Deoxyinosine. 2'-Deoxyinosine 5'-phosphate + H2O <=> Deoxyinosine + Orthophosphate (R12958, EC 3.1.3.5). Catalysed by 5'-nucleotidase: OHB01_15215; 5'-nucleotidase: OHB01_33355.
- Deoxyinosine <=> Hypoxanthine. Deoxyinosine + Orthophosphate <=> Hypoxanthine + 2-Deoxy-D-ribose 1-phosphate (R02748, EC 2.4.2.1). Catalysed by purine-nucleoside phosphorylase: OHB01_16860.
- IDP <=> ITP. ATP + IDP <=> ADP + ITP (R00722, EC 2.7.4.6). Catalysed by nucleoside-diphosphate kinase: ndk.
- dAMP <=> dADP. ATP + dAMP <=> ADP + dADP (R01547, EC 2.7.4.3). Catalysed by adenylate kinase: OHB01_16080.
- dAMP => Deoxyadenosine. dAMP + H2O <=> Deoxyadenosine + Orthophosphate (R02088, EC 3.1.3.5). Catalysed by 5'-nucleotidase: OHB01_15215; 5'-nucleotidase: OHB01_33355.
- Deoxyadenosine => Deoxyinosine. Deoxyadenosine + H2O <=> Deoxyinosine + Ammonia (R02556, EC 3.5.4.4). Catalysed by adenosine deaminase: OHB01_15870, OHB01_16820, add.
- Deoxyadenosine <=> Adenine. Deoxyadenosine + Orthophosphate <=> Adenine + 2-Deoxy-D-ribose 1-phosphate (R02557, EC 2.4.2.1). Catalysed by purine-nucleoside phosphorylase: OHB01_16860.

Name of this pathway: Nucleotide metabolism - Microbispora hainanensis
KEGG pathway mhai01232
Class: Pathway map

[Modules complete in this genome]
- Adenine ribonucleotide biosynthesis, IMP => ADP,ATP (M00049)
- Guanine ribonucleotide biosynthesis, IMP => GDP,GTP (M00050)
- Pyrimidine ribonucleotide biosynthesis, UMP => UDP/UTP,CDP/CTP (M00052)
- Deoxyribonucleotide biosynthesis, ADP/GDP/CDP/UDP => dATP/dGTP/dCTP/dUTP (M00053)
- Pyrimidine deoxyribonucleotide biosynthesis, UDP => dTTP (M00938)
